Sulfur metabolism - Limosilactobacillus reuteri I5007
KEGG pathway lrt00920
Organism: Limosilactobacillus reuteri I5007 (Prokaryotes > Bacteria > Bacilli > Limosilactobacillus)
Derived from the reference map by orthology, which does not show that the pathway is active here.
Class: Metabolism > Energy metabolism

Cysteine biosynthesis, serine => cysteine (module M00021, complete in this genome)
1) L-Serine => O-Acetyl-L-serine. L-Serine + Acetyl-CoA <=> O-Acetyl-L-serine + CoA (R00586, EC 2.3.1.30). Catalysed by serine O-acetyltransferase: LRI_0252.
2) O-Acetyl-L-serine + Hydrogen sulfide => L-Cysteine. O-Acetyl-L-serine + Hydrogen sulfide <=> L-Cysteine + Acetate (R00897, EC 2.5.1.47). Catalysed by cysteine synthase: LRI_0408.

Further reactions
* 3'-Phosphoadenylyl sulfate => Adenylyl sulfate. 3'-Phosphoadenylyl sulfate + H2O <=> Adenylyl sulfate + Orthophosphate (R00508, EC 3.1.3.7). Catalysed by bifunctional oligoribonuclease and PAP phosphatase NrnA: LRI_1385.

Other genes on the map
* LRI_0251: cysteine synthase

Modules complete in this genome
* Cysteine biosynthesis, serine => cysteine (M00021)
